One subsystem of AGORA2 Escherichia coli STEC O31, a genome-scale metabolic model of Escherichia coli STEC O31, version 2.01: 6 reactions and 3 genes.

reaction | equation | compartment | EC | gene rule | PMID
carbamate hydro-lyase | Cyanate + H2O -> Carbamate | cytosol | 4.2.1.104 | BE44_RS22295 | -
carbamate hydro-lyase | Carbamate + 2 H+ <-> CO2 + Ammonium | cytosol | 4.2.1.104 | BE44_RS22295 | -
Cyanate C-N-lyase | Cyanate + H+ + Bicarbonate <-> Carbamate + CO2 | cytosol | - | BE44_RS22295 | -
nitric oxide dioxygenase | NADH + 2 Nitric oxide + 2 O2 -> H+ + NAD+ + 2 Nitrate | cytosol | 1.14.12.17 | 754081.3.2798_88.peg | -
nitric oxide dioxygenase | NADPH + 2 Nitric oxide + 2 O2 -> H+ + NADP+ + 2 Nitrate | cytosol | 1.14.12.17 | 754081.3.2798_88.peg | -
Ureidoglycolate hydrolase | H2O + 2 H+ + (-)-Ureidoglycolate -> CO2 + glyoxylate + 2 Ammonium | cytosol | 3.5.3.19 | BE44_RS21510 | -

Subsystem: Nitrogen metabolism